Cardiolipin Biosynthesis CL(14:1(9Z)/15:0/16:1(9Z)/18:3(9Z,12Z,15Z)) (SMP0097136, PW098159)

Organism: Drosophila melanogaster
Category: Metabolite Pathway / Metabolic

Summary:
Cardiolipin (CL) is an important component of the inner mitochondrial membrane where it constitutes about 20% of the total lipid composition. It is essential for the optimal function of numerous enzymes that are involved in mitochondrial energy metabolism (Wikipedia). Cardiolipin biosynthesis occurs mainly in the mitochondria, but there also exists an alternative synthesis route for CDP-diacylglycerol that takes place in the endoplasmic reticulum. This second route may supplement this pathway. All membrane-localized enzymes are coloured dark green in the image. First, dihydroxyacetone phosphate (or glycerone phosphate) from glycolysis is used by the cytosolic enzyme glycerol-3-phosphate dehydrogenase [NAD(+)] to synthesize sn-glycerol 3-phosphate. Second, the mitochondrial outer membrane enzyme glycerol-3-phosphate acyltransferase esterifies an acyl-group to the sn-1 position of sn-glycerol 3-phosphate to form 1-acyl-sn-glycerol 3-phosphate (lysophosphatidic acid or LPA). Third, the enzyme 1-acyl-sn-glycerol-3-phosphate acyltransferase converts LPA into phosphatidic acid (PA or 1,2-diacyl-sn-glycerol 3-phosphate) by esterifying an acyl-group to the sn-2 position of the glycerol backbone. PA is then transferred to the inner mitochondrial membrane to continue cardiolipin synthesis. Fourth, magnesium-dependent phosphatidate cytidylyltransferase catalyzes the conversion of PA into CDP-diacylglycerol. Fifth, CDP-diacylglycerol--glycerol-3-phosphate 3-phosphatidyltransferase synthesizes phosphatidylglycerophosphate (PGP). Sixth, phosphatidylglycerophosphatase and protein-tyrosine phosphatase dephosphorylates PGP to form phosphatidylglycerol (PG). Last, cardiolipin synthase catalyzes the synthesis of cardiolipin by transferring a phosphatidyl group from a second CDP-diacylglycerol to PG. It requires a divalent metal cation cofactor.

Reactions:
1. NADH + Dihydroxyacetone phosphate + Hydrogen Ion => NAD + Glycerol 3-phosphate; catalyst: Glycerol-3-phosphate dehydrogenase [NAD(+)], cytoplasmic (Gpdh)
2. Myristoleoyl-CoA + Glycerol 3-phosphate => Coenzyme A + LPA(14:1(9Z)/0:0); catalyst: BcDNA.GH07066 (mino)
3. Pentadecanoyl-CoA + LPA(14:1(9Z)/0:0) => Coenzyme A + PA(14:1(9Z)/15:0); catalyst: 1-acyl-sn-glycerol-3-phosphate acyltransferase (Agpat1)
4. Transport: PA(14:1(9Z)/15:0) [Mitochondrial Outer Membrane] => PA(14:1(9Z)/15:0) [Mitochondrial Inner Membrane]
5. Cytidine triphosphate + PA(14:1(9Z)/15:0) => CDP-DG(14:1(9Z)/15:0) + Pyrophosphate; catalyst: Phosphatidate cytidylyltransferase (CdsA-RA); EC 2.7.7.41
6. CDP-DG(14:1(9Z)/15:0) + Glycerol 3-phosphate => Cytidine monophosphate + PGP(14:1(9Z)/15:0); catalyst: CDP-diacylglycerol--glycerol-3-phosphate 3-phosphatidyltransferase (PL D); EC 2.7.8.5
7. Water + PGP(14:1(9Z)/15:0) => PG(14:1(9Z)/15:0) + Phosphate; catalyst: Phosphatidylglycerophosphatase and protein-tyrosine phosphatase 1 (PTPMT1)
8. CDP-DG(16:1(9Z)/18:3(9Z,12Z,15Z)) + PG(14:1(9Z)/15:0) => Cytidine monophosphate + CL(14:1(9Z)/15:0/16:1(9Z)/18:3(9Z,12Z,15Z)); catalyst: Probable cardiolipin synthase (CMP-forming) (CLS)

Linked pathways:
Glycolysis via Dihydroxyacetone phosphate

Proteins:
Phosphatidate cytidylyltransferase (CdsA-RA, B6IDT4); BcDNA.GH07066 (mino, Q9Y137); 1-acyl-sn-glycerol-3-phosphate acyltransferase (Agpat1, Q9VYJ4); Glycerol-3-phosphate dehydrogenase [NAD(+)], cytoplasmic (Gpdh, Q9VML0); CDP-diacylglycerol--glycerol-3-phosphate 3-phosphatidyltransferase (PL D, Q9VE36); Phosphatidylglycerophosphatase and protein-tyrosine phosphatase 1 (PTPMT1, Q9VCI6); Probable cardiolipin synthase (CMP-forming) (CLS, Q9VBN4)

Metabolites:
CDP-DG(14:1(9Z)/15:0); CDP-DG(16:1(9Z)/18:3(9Z,12Z,15Z)); CL(14:1(9Z)/15:0/16:1(9Z)/18:3(9Z,12Z,15Z)); Coenzyme A; Cytidine monophosphate; Cytidine triphosphate; Dihydroxyacetone phosphate; Glycerol 3-phosphate; Hydrogen Ion; LPA(14:1(9Z)/0:0); Myristoleoyl-CoA; NAD; NADH; PA(14:1(9Z)/15:0); PG(14:1(9Z)/15:0); PGP(14:1(9Z)/15:0); Pentadecanoyl-CoA; Phosphate; Pyrophosphate; Water

References:
PMID 21676256, PMID 22409430, PMID 21985965, PMID 10731132, PMID 12537568, PMID 12537572